SRR9220405.asm1 (Gibbons-Lab/2021_microbiome_course_data): Lysine degradation
Organism: an organism or community that the file does not name
3 reactions and 4 genes.
The model file names no subsystems; reactions are grouped by the subsystem or pathway that their identifiers have in BiGG, VMH, KEGG or MetaCyc, so a group may be only a fragment of its pathway.

- Acetoacetate + Butanoyl-CoA => Acetoacetyl-CoA + Butyrate (n-C4:0) in the cytosol. BUTCT2, encoded by k141_176_154 and k141_176_155.
- Glutaryl-CoA mitochondria <=> Crotonoyl-CoA + CO2 + H+ in the cytosol. GCDH, encoded by k141_165_6.
- 2 Oxoadipate + Lipoamide + H+ => S-Glutaryldihydrolipoamide + CO2 in the cytosol. OGDE1, encoded by k141_128_27.

Genes: k141_176_154, k141_176_155, k141_165_6, k141_128_27